Path2Models BMID000000141292: Aminoacyl-tRNA biosynthesis
Organism: Corynebacterium diphtheriae (strain PW8)
25 reactions and 49 genes.
The model assigns no subsystems; reactions are grouped by the KEGG pathway of their KEGG reaction, so a group may be only a fragment of its pathway. Arrows are two-way because the pipeline did not curate directions.

reaction | equation | compartment | EC | gene rule | PMID
MNXR55425_i: 10-Formyltetrahydrofolate:L-methionyl-tRNA N-formyltransferase | (6S)-5,6,7,8-tetrahydrofolate + N-formylmethionyl-tRNA(fMet) <=> 10-formyltetrahydrofolate(2-) + Met-tRNA(Met) | intracellular | 2.1.2.9 | CDPW8_1300 | -
MNXR48613_i: L-Methionine:tRNAMet ligase (AMP-forming) | H(+) + diphosphate(3-) + AMP + Met-tRNA(Met) <=> ATP + L-methionine zwitterion + tRNA(Met) | intracellular | 6.1.1.10 | CDPW8_0844 or MetaCyc_GHZP_856_MONOMER | -
MNXR55176_i: L-Cysteine:tRNA(Cys) ligase (AMP-forming) | H(+) + ATP + L-cysteine zwitterion + tRNA(Cys) <=> diphosphate(3-) + AMP + L-cysteinyl-tRNA(Cys) | intracellular | 6.1.1.16 | CDPW8_1922 or MetaCyc_GHZP_1263_MONOMER or MetaCyc_GHZP_1969_MONOMER | -
MNXR48752_i: L-glutamate:tRNA(Glu) ligase (AMP-forming) | ATP + L-glutamate + tRNA(Glu) <=> diphosphate(3-) + AMP + L-glutamyl-tRNA(Glu) | intracellular | 6.1.1.17, 6.1.1.24 | CDPW8_0268 or CDPW8_1092 or MetaCyc_GHZP_1107_MONOMER | -
MNXR59559_i: Glu-tRNA(Gln):L-glutamine amido-ligase(ADP-forming) | H2O + ATP + L-glutamine zwitterion + L-glutamyl-tRNA(Glu) <=> 2 H(+) + ADP + L-glutamate + Gln-tRNA(Gln) + phosphate | intracellular | 6.3.5.7 | CDPW8_1054 or CDPW8_1055 or CDPW8_1065 or MetaCyc_GHZP_1069_MONOMER or MetaCyc_GHZP_1070_MONOMER or MetaCyc_GHZP_1080_MONOMER | -
MNXR35885_i: L-Glutamine:tRNA(Gln) ligase (AMP-forming) | H(+) + diphosphate(3-) + AMP + Gln-tRNA(Gln) <=> ATP + L-glutamine zwitterion + tRNA(Gln) | intracellular | 6.1.1.18 | - | -
MNXR36000_i: Asp-tRNA(Asn):L-glutamine amido-ligase (ADP-forming) | H2O + ATP + L-glutamine zwitterion + L-aspartyl-tRNA(Asn) <=> 2 H(+) + ADP + L-glutamate + Asn-tRNA(Asn) + phosphate | intracellular | 6.3.5.6 | CDPW8_1054 or CDPW8_1055 or CDPW8_1065 | -
MNXR48605_i: L-Asparagine:tRNA(Asn) ligase (AMP-forming) | H(+) + diphosphate(3-) + AMP + Asn-tRNA(Asn) <=> L-asparagine zwitterion + ATP + tRNA(Asn) | intracellular | 6.1.1.22 | - | -
MNXR59509_i: L-Glutamate:tRNA(Gln) ligase (AMP-forming) | H(+) + ATP + tRNA(Gln) + L-glutamate <=> diphosphate(3-) + AMP + L-glutamyl-tRNA(Glu) | intracellular | 6.1.1.24 | MetaCyc_GHZP_1107_MONOMER | -
MNXR48610_i: L-Isoleucine:tRNA(Ile) ligase (AMP-forming) | H(+) + diphosphate(3-) + AMP + L-isoleucyl-tRNA(Ile) <=> L-isoleucine zwitterion + ATP + tRNA(Ile) | intracellular | 6.1.1.5 | CDPW8_1578 or MetaCyc_GHZP_1607_MONOMER | -
MNXR48609_i: L-Histidine:tRNA(His) ligase (AMP-forming) | H(+) + diphosphate(3-) + AMP + L-histidyl-tRNA(His) <=> L-histidine zwitterion + ATP + tRNA(His) | intracellular | 6.1.1.21 | CDPW8_1336 or MetaCyc_GHZP_1360_MONOMER | -
MNXR48614_i: L-Phenylalanine:tRNA(Ala) ligase (AMP-forming) | H(+) + diphosphate(3-) + AMP + L-phenylalanyl-tRNA(Phe) <=> ATP + tRNA(Phe) + L-phenylalanine | intracellular | 6.1.1.20 | CDPW8_1143 or CDPW8_1144 or MetaCyc_GHZP_1162_MONOMER or MetaCyc_GHZP_1163_MONOMER | -
MNXR48603_i: L-Arginine:tRNA(Arg) ligase (AMP-forming) | 2 H(+) + diphosphate(3-) + AMP + Arg-tRNA(Arg) <=> ATP + L-argininium(1+) + tRNA(Arg) | intracellular | 6.1.1.19 | CDPW8_1008 or MetaCyc_GHZP_1023_MONOMER | -
MNXR48608_i: glycine:tRNA(Gly) ligase (AMP-forming) | H(+) + diphosphate(3-) + AMP + glycyl-tRNA(Gly) <=> glycine + ATP + tRNA(Gly) | intracellular | 6.1.1.14 | CDPW8_1700 or MetaCyc_GHZP_1732_MONOMER | -
MNXR55086_i: L-Aspartate:tRNA(Asp) ligase (AMP-forming) | ATP + L-aspartate(1-) + tRNA(Asp) <=> diphosphate(3-) + AMP + L-aspartyl-tRNA(Asn) | intracellular | 6.1.1.12, 6.1.1.23 | CDPW8_1328 or MetaCyc_GHZP_1352_MONOMER | -
MNXR48615_i: L-Serine:tRNA(Ser) ligase (AMP-forming) | H(+) + diphosphate(3-) + AMP + L-seryl-tRNA(Ser) <=> ATP + L-serine + tRNA(Ser) | intracellular | 6.1.1.11 | CDPW8_2205 or MetaCyc_GHZP_2255_MONOMER | -
MNXR60695_i: L-serine:tRNASec ligase (AMP-forming) | H(+) + ATP + L-serine + tRNA(Sec) <=> diphosphate(3-) + AMP + L-seryl-tRNA(Sec) | intracellular | 6.1.1.11 | CDPW8_2205 or MetaCyc_GHZP_2255_MONOMER | -
MNXR50045_i: L-Valine:tRNAVal ligase (AMP-forming) | H(+) + diphosphate(3-) + AMP + L-valyl-tRNA(Val) <=> L-valine zwitterion + ATP + tRNA(Val) | intracellular | 6.1.1.9 | CDPW8_1779 or MetaCyc_GHZP_1811_MONOMER | -
MNXR39686_i: L-Alanine:tRNA(Ala) ligase (AMP-forming) | H(+) + diphosphate(3-) + AMP + Ala-tRNA(Ala) <=> ATP + L-alanine zwitterion + tRNA(Ala) | intracellular | 6.1.1.7 | CDPW8_1325 or MetaCyc_GHZP_1349_MONOMER | -
MNXR55679_i: L-Lysine:tRNALys ligase (AMP-forming) | H(+) + ATP + L-lysinium(1+) + MNXM95609 <=> diphosphate(3-) + AMP + L-lysyl-tRNA(Lys) | intracellular | 6.1.1.6 | CDPW8_1942 or CDPW8_2108 or MetaCyc_GHZP_1989_MONOMER or MetaCyc_GHZP_2157_MONOMER | -
MNXR48611_i: L-Leucine:tRNA(Leu) ligase (AMP-forming) | H(+) + diphosphate(3-) + AMP + Leu-tRNA(Leu) <=> L-leucine zwitterion + ATP + tRNA(Leu) | intracellular | 6.1.1.4 | CDPW8_2303 or MetaCyc_GHZP_2356_MONOMER | -
MNXR48616_i: L-Threonine:tRNA(Thr) ligase (AMP-forming) | H(+) + diphosphate(3-) + AMP + L-threonyl-tRNA(Thr) <=> L-threonine zwitterion + ATP + tRNA(Thr) | intracellular | 6.1.1.3 | CDPW8_1378 or MetaCyc_GHZP_1402_MONOMER | -
MNXR48617_i: L-Tryptophan -tRNA(Trp) ligase (AMP-forming) | H(+) + diphosphate(3-) + AMP + L-tryptophyl-tRNA(Trp) <=> ATP + tRNA(Trp) + L-tryptophan zwitterion | intracellular | 6.1.1.2 | CDPW8_0635 or MetaCyc_GHZP_642_MONOMER | -
MNXR39679_i: L-Tyrosine:tRNA(Tyr) ligase (AMP-forming) | H(+) + diphosphate(3-) + AMP + L-tyrosyl-tRNA(Tyr) <=> ATP + L-tyrosine zwitterion + tRNA(Tyr) | intracellular | 6.1.1.1 | CDPW8_1154 or MetaCyc_GHZP_1173_MONOMER | -
MNXR39691_i: L-proline:tRNA(Pro) ligase (AMP-forming) | H(+) + diphosphate(3-) + AMP + L-prolyl-tRNA(Pro) <=> L-proline + ATP + tRNA(Pro) | intracellular | 6.1.1.15 | CDPW8_1473 or MetaCyc_GHZP_1502_MONOMER | -